A KEGG organism pathway
Organism: Tistrella mobilis (Prokaryotes > Bacteria > Alphaproteobacteria > Tistrella)
The steps and any description are KEGG's general ones. This genome's genes are matched to them by orthology.

[Reaction sequence 1]
1. Nitrate => Nitrite. Nitrite + Acceptor + H2O <=> Nitrate + Reduced acceptor (R00798, EC 1.7.99.-). Catalysed by nitrate reductase / nitrite oxidoreductase, alpha subunit: narG (TMO_b0451); nitrate reductase / nitrite oxidoreductase, beta subunit: narY (TMO_b0452); assimilatory nitrate reductase catalytic subunit: nasA (TMO_2150); nitrate reductase gamma subunit: narI (TMO_b0454).
2. Nitrite => Ammonia. Ammonia + 3 NAD+ + 2 H2O <=> Nitrite + 3 NADH + 3 H+ (R00787, EC 1.7.1.4). Catalysed by nitrite reductase [NAD(P)H] small subunit: nasE (TMO_2149); nitrite reductase [NAD(P)H] large subunit: nasD (TMO_2148). Alternatively: Ammonia + 3 NADP+ + 2 H2O <=> Nitrite + 3 NADPH + 3 H+ (R00789, EC 1.7.1.4). Catalysed by nitrite reductase [NAD(P)H] small subunit: nasE; nitrite reductase [NAD(P)H] large subunit: nasD.

[Further reactions]
- Nitrate => Nitrite. Nitrate + Hydroquinone <=> Nitrite + Quinone + H2O (R09497, EC 1.7.5.1). Catalysed by nitrate reductase / nitrite oxidoreductase, alpha subunit: narG; nitrate reductase / nitrite oxidoreductase, beta subunit: narY; nitrate reductase gamma subunit: narI.

This pathway is Nitrogen cycle - Tistrella mobilis.
KEGG pathway tmo01310
Class: Pathway map

[Modules complete in this genome]
- Assimilatory nitrate reduction, nitrate => ammonia (M00531)
